Base excision repair - Yersinia enterocolitica subsp. enterocolitica 8081 (serotype 0:8)
KEGG pathway yen03410
Organism: Yersinia enterocolitica subsp. enterocolitica 8081 (serotype 0:8) (Prokaryotes > Bacteria > Enterobacteria > Yersinia)
Derived from the reference map by orthology, which does not show that the pathway is active here.
Class: Genetic Information Processing > Replication and repair

Base excision repair (BER) is the predominant DNA damage repair pathway for the processing of small base lesions, derived from oxidation and alkylation damages. BER is normally defined as DNA repair initiated by lesion-specific DNA glycosylases and completed by either of the two sub-pathways: short-patch BER where only one nucleotide is replaced and long-patch BER where 2-13 nucleotides are replaced. Each sub-pathway of BER relies on the formation of protein complexes that assemble at the site of the DNA lesion and facilitate repair in a coordinated fashion. This process of complex formation appears to provide an increase in specificity and efficiency to the BER pathway, thereby facilitating the maintenance of genome integrity by preventing the accumulation of highly toxic repair intermediates.

Genes
  nth (YE1987): endonuclease III [K10773; EC 3.2.2.-, 4.2.99.18]
  ung (YE1002): putative uracil-DNA glycosylase [K03648; EC 3.2.2.27]
  mutY (YE3443): A/G-specific adenine glycosylase [K03575; EC 3.2.2.31]
  mutM (YE0066): formamidopyrimidine-DNA glycosylase [K10563; EC 3.2.2.23, 4.2.99.18]
  YE2529: putative glycosidase [K01247; EC 3.2.2.21]
  tag (YE4152): DNA-3-methyladenine glycosylase [K01246; EC 3.2.2.20]
  xthA (YE2254): exodeoxyribonuclease III [K01142; EC 3.1.11.2]
  nfo (YE1455): endonuclease IV [K01151; EC 3.1.21.2]
  polA (YE0021): DNA polymerase I [K02335; EC 2.7.7.7]
  recJ (YE3378): single-stranded-DNA-specific exonuclease [K07462; EC 3.1.-.-]
  YE0048: putative DNA ligase [K01972; EC 6.5.1.2]
  ligA (YE1211): DNA ligase [K01972; EC 6.5.1.2]
